# Cardiolipin Biosynthesis CL(18:2(9Z,12Z)/22:6(4Z,7Z,10Z,13Z,16Z,19Z)/20:4(5Z,8Z,11Z,14Z)/20:2(11Z,14Z)) (PW257623)

Organism: Homo sapiens
Category: Metabolic

## Summary
Cardiolipin (CL) is an important component of the inner mitochondrial membrane where it constitutes about 20% of the total lipid composition. It is essential for the optimal function of numerous enzymes that are involved in mitochondrial energy metabolism (Wikipedia). Cardiolipin biosynthesis occurs mainly in the mitochondria, but there also exists an alternative synthesis route for CDP-diacylglycerol that takes place in the endoplasmic reticulum. This second route may supplement this pathway. All membrane-localized enzymes are coloured dark green in the image. First, dihydroxyacetone phosphate (or glycerone phosphate) from glycolysis is used by the cytosolic enzyme glycerol-3-phosphate dehydrogenase [NAD(+)] to synthesize sn-glycerol 3-phosphate. Second, the mitochondrial outer membrane enzyme glycerol-3-phosphate acyltransferase esterifies an acyl-group to the sn-1 position of sn-glycerol 3-phosphate to form 1-acyl-sn-glycerol 3-phosphate (lysophosphatidic acid or LPA). Third, the enzyme 1-acyl-sn-glycerol-3-phosphate acyltransferase converts LPA into phosphatidic acid (PA or 1,2-diacyl-sn-glycerol 3-phosphate) by esterifying an acyl-group to the sn-2 position of the glycerol backbone. PA is then transferred to the inner mitochondrial membrane to continue cardiolipin synthesis. Fourth, magnesium-dependent phosphatidate cytidylyltransferase catalyzes the conversion of PA into CDP-diacylglycerol. Fifth, CDP-diacylglycerol--glycerol-3-phosphate 3-phosphatidyltransferase synthesizes phosphatidylglycerophosphate (PGP). Sixth, phosphatidylglycerophosphatase and protein-tyrosine phosphatase dephosphorylates PGP to form phosphatidylglycerol (PG). Last, cardiolipin synthase catalyzes the synthesis of cardiolipin by transferring a phosphatidyl group from a second CDP-diacylglycerol to PG. It requires a divalent metal cation cofactor.

## Reactions among these elements
1. Dihydroxyacetone phosphate + NADH => Glycerol 3-phosphate + NAD; catalyst: Glycerol-3-phosphate dehydrogenase [NAD(+)], cytoplasmic (GPD1)
2. Linoleoyl-CoA + Glycerol 3-phosphate => Coenzyme A + LysoPA(18:2(9Z,12Z)/0:0); catalyst: Glycerol-3-phosphate acyltransferase (GPAM), glycerol-3-phosphate acyltransferase
3. LysoPA(18:2(9Z,12Z)/0:0) + Docosahexaenoyl-CoA => PA(18:2(9Z,12Z)/22:6(4Z,7Z,10Z,13Z,16Z,19Z)) + Coenzyme A; catalyst: 1-Acyl-sn-glycerol-3-phosphate acyltransferase epsilon (AGPAT5)
4. Cytidine triphosphate + PA(18:2(9Z,12Z)/22:6(4Z,7Z,10Z,13Z,16Z,19Z)) => Pyrophosphate + CDP-DG(18:2(9Z,12Z)/22:6(4Z,7Z,10Z,13Z,16Z,19Z)); catalyst: Phosphatidate cytidylyltransferase 2 (CDS2)
5. CDP-DG(18:2(9Z,12Z)/22:6(4Z,7Z,10Z,13Z,16Z,19Z)) + Glycerol 3-phosphate => PGP(18:2(9Z,12Z)/22:6(4Z,7Z,10Z,13Z,16Z,19Z)) + Cytidine monophosphate; catalyst: CDP-diacylglycerol--glycerol-3-phosphate 3-phosphatidyltransferase, mitochondrial (PGS1)

## Proteins
Glycerol-3-phosphate dehydrogenase [NAD(+)], cytoplasmic (GPD1, P21695); 1-Acyl-sn-glycerol-3-phosphate acyltransferase epsilon (AGPAT5, Q9NUQ2); Phosphatidate cytidylyltransferase 2 (CDS2, O95674); CDP-diacylglycerol--glycerol-3-phosphate 3-phosphatidyltransferase, mitochondrial (PGS1, Q32NB8); Phosphatidylglycerophosphatase and protein-tyrosine phosphatase 1 (PTPMT1, Q8WUK0); Cardiolipin synthase (CRLS1, Q9UJA2); Glycerol-3-phosphate acyltransferase

## Genes in the diagram
GPAM

## Metabolites
CDP-DG(18:2(9Z,12Z)/22:6(4Z,7Z,10Z,13Z,16Z,19Z)); CDP-DG(20:4(5Z,8Z,11Z,14Z)/20:2(11Z,14Z)); Coenzyme A; Cytidine monophosphate; Cytidine triphosphate; Dihydroxyacetone phosphate; Docosahexaenoyl-CoA; Glycerol 3-phosphate; Hydrogen Ion; Linoleoyl-CoA; LysoPA(18:2(9Z,12Z)/0:0); NAD; NADH; PA(18:2(9Z,12Z)/22:6(4Z,7Z,10Z,13Z,16Z,19Z)); PG(16:0/16:0); PGP(18:2(9Z,12Z)/22:6(4Z,7Z,10Z,13Z,16Z,19Z)); Phosphate; Pyrophosphate; Water

## References
PMID 16678169, PMID 21173190, PMID 22409430, PMID 16460752